Arachidonic acid metabolism in Treponema primitia (strain ATCC BAA-887 / DSM 12427 / ZAS-2)
Subsystem of Path2Models BMID000000140242, a genome-scale metabolic model of Treponema primitia (strain ATCC BAA-887 / DSM 12427 / ZAS-2). It holds 2 reactions and 1 gene.
The model assigns no subsystems; reactions are grouped by the KEGG pathway of their KEGG reaction, so a group may be only a fragment of its pathway. Arrows are two-way because the pipeline did not curate directions.

reaction | equation | compartment | EC | gene rule | PMID
MNXR17089_i: Glutathione: 15-HPETE oxidoreductase | 15(S)-HPETE(1-) + 2 glutathione <-> glutathione disulfide(2-) + H2O + 15(S)-HETE(1-) | intracellular | 1.11.1.9 | TREPR_3303 | -
MNXR60350_i: Glutathione: 5-HPETE oxidoreductase | 2 glutathione + 5(S)-HPTE <-> glutathione disulfide(2-) + H2O + 5-hydroxy-6E,8Z,11Z,14Z-icosatetraenoate | intracellular | 1.11.1.9 | TREPR_3303 | -